# Carbon metabolism - Coprobacter fastidiosus
KEGG pathway cfas01200
Organism: Coprobacter fastidiosus (Prokaryotes > Bacteria > Bacteroidota > Coprobacter)
Derived from the reference map by orthology, which does not show that the pathway is active here.
Class: Pathway map

Carbon metabolism is the most basic aspect of life. This map presents an overall view of central carbon metabolism, where the number of carbons is shown for each compound denoted by a circle, excluding a cofactor (CoA, CoM, THF, or THMPT) that is replaced by an asterisk. The map contains carbon utilization pathways of glycolysis (map00010), pentose phosphate pathway (map00030), and citrate cycle (map00020), and six known carbon fixation pathways (map00710 and map00720) as well as some pathways of methane metabolism (map00680). The six carbon fixation pathways are: (1) reductive pentose phosphate cycle (Calvin cycle) in plants and cyanobacteria that perform oxygenic photosynthesis, (2) reductive citrate cycle in photosynthetic green sulfur bacteria and some chemolithoautotrophs, (3) 3-hydroxypropionate bi-cycle in photosynthetic green nonsulfur bacteria, two variants of 4-hydroxybutyrate pathways in Crenarchaeota called (4) hydroxypropionate-hydroxybutyrate cycle and (5) dicarboxylate-hydroxybutyrate cycle, and (6) reductive acetyl-CoA pathway in methanogenic bacteria.

Glycolysis (Embden-Meyerhof pathway), glucose => pyruvate (module M00001, complete in this genome)
Step 1: alpha-D-Glucose => alpha-D-Glucose 6-phosphate. ATP + alpha-D-Glucose <=> ADP + alpha-D-Glucose 6-phosphate (R01786, EC 2.7.1.2). Catalysed by glucokinase: Cfast33896_08460, Cfast33896_12530.
Step 2: alpha-D-Glucose 6-phosphate <=> D-Fructose 6-phosphate (R13199, EC 5.3.1.9). Catalysed by glucose-6-phosphate isomerase: Cfast33896_21180.
Step 3: D-Fructose 6-phosphate => D-Fructose 1,6-bisphosphate. ATP + D-Fructose 6-phosphate <=> ADP + D-Fructose 1,6-bisphosphate (R00756, EC 2.7.1.11). Catalysed by 6-phosphofructokinase 1: pfkA (Cfast33896_13000).
Step 4: D-Fructose 1,6-bisphosphate <=> Glycerone phosphate + D-Glyceraldehyde 3-phosphate (R01068, EC 4.1.2.13). Catalysed by fructose-bisphosphate aldolase, class II: Cfast33896_20570.
Step 5: Glycerone phosphate <=> D-Glyceraldehyde 3-phosphate. D-Glyceraldehyde 3-phosphate <=> Glycerone phosphate (R01015, EC 5.3.1.1). Catalysed by triosephosphate isomerase (TIM): tpiA (Cfast33896_26240).
Step 6: D-Glyceraldehyde 3-phosphate <=> 3-Phospho-D-glyceroyl phosphate. D-Glyceraldehyde 3-phosphate + Orthophosphate + NAD+ <=> 3-Phospho-D-glyceroyl phosphate + NADH + H+ (R01061, EC 1.2.1.12). Catalysed by glyceraldehyde 3-phosphate dehydrogenase (phosphorylating): gap (Cfast33896_19760).
Step 7: 3-Phospho-D-glyceroyl phosphate <=> 3-Phospho-D-glycerate. ATP + 3-Phospho-D-glycerate <=> ADP + 3-Phospho-D-glyceroyl phosphate (R01512, EC 2.7.2.3). Catalysed by phosphoglycerate kinase: Cfast33896_04530.
Step 8: 3-Phospho-D-glycerate <=> 2-Phospho-D-glycerate. 2-Phospho-D-glycerate <=> 3-Phospho-D-glycerate (R01518, EC 5.4.2.11, 5.4.2.12). Catalysed by 2,3-bisphosphoglycerate-dependent phosphoglycerate mutase: gpmA_1 (Cfast33896_03520), gpmA_2 (Cfast33896_18300); 2,3-bisphosphoglycerate-independent phosphoglycerate mutase: gpmI (Cfast33896_15910); 2,3-bisphosphoglycerate-independent phosphoglycerate mutase: Cfast33896_13050.
Step 9: 2-Phospho-D-glycerate <=> Phosphoenolpyruvate. 2-Phospho-D-glycerate <=> Phosphoenolpyruvate + H2O (R00658, EC 4.2.1.11). Catalysed by enolase 1/2/3: eno (Cfast33896_19380).
Step 10: Phosphoenolpyruvate => Pyruvate. ATP + Pyruvate <=> ADP + Phosphoenolpyruvate (R00200, EC 2.7.1.40). Catalysed by pyruvate kinase: pyk (Cfast33896_17030).

Pentose phosphate pathway, oxidative phase, glucose-6P => ribulose-5P (module M00006, complete in this genome)
Step 1: beta-D-Glucose 6-phosphate => D-Glucono-1,5-lactone 6-phosphate. beta-D-Glucose 6-phosphate + NADP+ <=> D-Glucono-1,5-lactone 6-phosphate + NADPH + H+ (R02736, EC 1.1.1.363, 1.1.1.49). Catalysed by glucose-6-phosphate 1-dehydrogenase: zwf (Cfast33896_01290). Alternatively: beta-D-Glucose 6-phosphate + NAD+ <=> D-Glucono-1,5-lactone 6-phosphate + NADH + H+ (R10907, EC 1.1.1.363). Catalysed by glucose-6-phosphate 1-dehydrogenase: zwf.
Step 2: D-Glucono-1,5-lactone 6-phosphate => 6-Phospho-D-gluconate. D-Glucono-1,5-lactone 6-phosphate + H2O <=> 6-Phospho-D-gluconate (R02035, EC 3.1.1.31). Catalysed by 6-phosphogluconolactonase: pgl (Cfast33896_01300).
Step 3: 6-Phospho-D-gluconate => D-Ribulose 5-phosphate. 6-Phospho-D-gluconate + NADP+ <=> D-Ribulose 5-phosphate + CO2 + NADPH + H+ (R01528, EC 1.1.1.44). Catalysed by 6-phosphogluconate dehydrogenase: gnd (Cfast33896_01280). Alternatively: 6-Phospho-D-gluconate + NAD+ <=> D-Ribulose 5-phosphate + CO2 + NADH + H+ (R10221, EC 1.1.1.343). Catalysed by 6-phosphogluconate dehydrogenase: gnd.

Serine biosynthesis, glycerate-3P => serine (module M00020, complete in this genome)
Step 1: 3-Phospho-D-glycerate => 3-Phosphonooxypyruvate. 3-Phospho-D-glycerate + NAD+ <=> 3-Phosphonooxypyruvate + NADH + H+ (R01513, EC 1.1.1.95). Catalysed by D-3-phosphoglycerate dehydrogenase / 2-oxoglutarate reductase: Cfast33896_08040.
Step 2: 3-Phosphonooxypyruvate => O-Phospho-L-serine. O-Phospho-L-serine + 2-Oxoglutarate <=> 3-Phosphonooxypyruvate + L-Glutamate (R04173, EC 2.6.1.52). Catalysed by phosphoserine aminotransferase: serC (Cfast33896_08030).
Step 3: O-Phospho-L-serine => L-Serine. O-Phospho-L-serine + H2O <=> L-Serine + Orthophosphate (R00582, EC 3.1.3.3). Catalysed by phosphoserine phosphatase: serB (Cfast33896_08680).

Citrate cycle, first carbon oxidation, oxaloacetate => 2-oxoglutarate (module M00010, complete in this genome)
Step 1: Oxaloacetate + Acetyl-CoA <=> Citrate. Citrate + CoA <=> Acetyl-CoA + H2O + Oxaloacetate (R00351, EC 2.3.3.1, 2.3.3.5). Catalysed by citrate synthase: Cfast33896_01890.
Step 2: Citrate => Isocitrate. Citrate <=> cis-Aconitate + H2O (R01325, EC 4.2.1.3). Catalysed by aconitate hydratase: Cfast33896_01910. Then: Isocitrate <=> cis-Aconitate + H2O (R01900, EC 4.2.1.3). Catalysed by aconitate hydratase: Cfast33896_01910. Alternatively: Citrate <=> Isocitrate (R01324, EC 4.2.1.3). Catalysed by aconitate hydratase: Cfast33896_01910.
Step 3: Isocitrate => 2-Oxoglutarate. Isocitrate + NADP+ <=> Oxalosuccinate + NADPH + H+ (R01899, EC 1.1.1.42). Catalysed by isocitrate dehydrogenase: icd (Cfast33896_01900). Then: Oxalosuccinate <=> 2-Oxoglutarate + CO2 (R00268, EC 1.1.1.42). Catalysed by isocitrate dehydrogenase: icd. Alternatively: Isocitrate + NADP+ <=> 2-Oxoglutarate + CO2 + NADPH + H+ (R00267, EC 1.1.1.42). Catalysed by isocitrate dehydrogenase: icd.

Cysteine biosynthesis, serine => cysteine (module M00021, complete in this genome)
Step 1: L-Serine => O-Acetyl-L-serine. L-Serine + Acetyl-CoA <=> O-Acetyl-L-serine + CoA (R00586, EC 2.3.1.30). Catalysed by serine O-acetyltransferase: Cfast33896_17470.
Step 2: O-Acetyl-L-serine + Hydrogen sulfide => L-Cysteine. O-Acetyl-L-serine + Hydrogen sulfide <=> L-Cysteine + Acetate (R00897, EC 2.5.1.47). Catalysed by cysteine synthase: cysK (Cfast33896_09580).

Phosphate acetyltransferase-acetate kinase pathway, acetyl-CoA => acetate (module M00579, complete in this genome)
Step 1: Acetyl-CoA <=> Acetyl phosphate. Acetyl-CoA + Orthophosphate <=> CoA + Acetyl phosphate (R00230, EC 2.3.1.8). Catalysed by phosphate acetyltransferase: pta (Cfast33896_15010).
Step 2: Acetyl phosphate <=> Acetate. ATP + Acetate <=> ADP + Acetyl phosphate (R00315, EC 2.7.2.1). Catalysed by acetate kinase: Cfast33896_15020.

CAM (Crassulacean acid metabolism), light (module M00169, complete in this genome)
Step 1: (S)-Malate <=> Pyruvate + CO2. (S)-Malate + NADP+ <=> Pyruvate + CO2 + NADPH + H+ (R00216, EC 1.1.1.40). Catalysed by malate dehydrogenase (oxaloacetate-decarboxylating)(NADP+): Cfast33896_03380.
Step 2: Pyruvate => Phosphoenolpyruvate. ATP + Pyruvate + Orthophosphate <=> AMP + Phosphoenolpyruvate + Diphosphate (R00206, EC 2.7.9.1). Catalysed by pyruvate, orthophosphate dikinase: ppdK (Cfast33896_01740).

Pentose phosphate pathway (Pentose phosphate cycle) (module M00004, partly present)
Step 1: beta-D-Glucose 6-phosphate => D-Glucono-1,5-lactone 6-phosphate. Reaction R02736 (zwf), as in step 1 of module M00006. Alternatively: Reaction R10907 (zwf), as in step 1 of module M00006.
Step 2: D-Glucono-1,5-lactone 6-phosphate => 6-Phospho-D-gluconate. Reaction R02035 (pgl), as in step 2 of module M00006.
Step 3: 6-Phospho-D-gluconate => D-Ribulose 5-phosphate. Reaction R01528 (gnd), as in step 3 of module M00006. Alternatively: Reaction R10221 (gnd), as in step 3 of module M00006.
Step 4: D-Ribulose 5-phosphate <=> D-Xylulose 5-phosphate (R01529, EC 5.1.3.1). Catalysed by ribulose-phosphate 3-epimerase: rpe (Cfast33896_03140).
Step 5: From the product of step 3: D-Ribulose 5-phosphate <=> D-Ribose 5-phosphate. D-Ribose 5-phosphate <=> D-Ribulose 5-phosphate (R01056, EC 5.3.1.6). Catalysed by ribose 5-phosphate isomerase B: rpiB (Cfast33896_23940).
Step 6: D-Ribose 5-phosphate + D-Xylulose 5-phosphate <=> Sedoheptulose 7-phosphate + D-Glyceraldehyde 3-phosphate. Sedoheptulose 7-phosphate + D-Glyceraldehyde 3-phosphate <=> D-Ribose 5-phosphate + D-Xylulose 5-phosphate (R01641, EC 2.2.1.1). Catalysed by transketolase: Cfast33896_11850.
Step 7: Sedoheptulose 7-phosphate + D-Glyceraldehyde 3-phosphate <=> D-Erythrose 4-phosphate + D-Fructose 6-phosphate. Reaction R08575. No gene is listed for this step.
Step 8: D-Erythrose 4-phosphate + D-Xylulose 5-phosphate <=> D-Fructose 6-phosphate + D-Glyceraldehyde 3-phosphate. D-Fructose 6-phosphate + D-Glyceraldehyde 3-phosphate <=> D-Erythrose 4-phosphate + D-Xylulose 5-phosphate (R01067, EC 2.2.1.1). Catalysed by transketolase: Cfast33896_11850.
Step 9: D-Fructose 6-phosphate <=> alpha-D-Glucose 6-phosphate. Reaction R13199 (Cfast33896_21180), as in step 2 of module M00001.
Step 10: alpha-D-Glucose 6-phosphate <=> beta-D-Glucose 6-phosphate (R02739, EC 5.3.1.9). Catalysed by glucose-6-phosphate isomerase: Cfast33896_21180.

Reductive citrate cycle (Arnon-Buchanan cycle) (module M00173, partly present)
Step 1: Acetyl-CoA <=> Pyruvate. 2 Reduced ferredoxin + Acetyl-CoA + CO2 + 2 H+ <=> 2 Oxidized ferredoxin + Pyruvate + CoA (R01196, EC 1.2.7.1, 1.2.7.11). Catalysed by 2-oxoglutarate/2-oxoacid ferredoxin oxidoreductase subunit alpha: Cfast33896_07200, Cfast33896_17140; 2-oxoglutarate/2-oxoacid ferredoxin oxidoreductase subunit beta: Cfast33896_07210, Cfast33896_17150; pyruvate-ferredoxin/flavodoxin oxidoreductase: nifJ (Cfast33896_23380). Alternatively: Pyruvate + CoA + Oxidized flavodoxin <=> Acetyl-CoA + CO2 + Reduced flavodoxin (R10866, EC 1.2.8.1). Catalysed by pyruvate-ferredoxin/flavodoxin oxidoreductase: nifJ.
Step 2: Pyruvate => Phosphoenolpyruvate. Reaction R00206 (ppdK), as in step 2 of module M00169.
Step 3: Phosphoenolpyruvate => Oxaloacetate. Reaction R00345. No gene is listed for this step.
Step 4: Oxaloacetate <=> (S)-Malate. (S)-Malate + NAD+ <=> Oxaloacetate + NADH + H+ (R00342, EC 1.1.1.37). Catalysed by malate dehydrogenase: Cfast33896_07240, mdh (Cfast33896_15390).
Step 5: (S)-Malate <=> Fumarate. (S)-Malate <=> Fumarate + H2O (R01082, EC 4.2.1.2). Catalysed by fumarate hydratase, class I: Cfast33896_20970.
Step 6: Fumarate <=> Succinate. Quinone + Succinate <=> Hydroquinone + Fumarate (R02164, EC 1.3.5.1). Catalysed by succinate dehydrogenase flavoprotein subunit: Cfast33896_18550; succinate dehydrogenase iron-sulfur subunit: Cfast33896_18560; succinate dehydrogenase cytochrome b subunit: Cfast33896_18540.
Step 7: Succinate <=> Succinyl-CoA. Reaction R00405. No gene is listed for this step.
Step 8: Succinyl-CoA <=> 2-Oxoglutarate. 2 Reduced ferredoxin + Succinyl-CoA + CO2 + 2 H+ <=> 2 Oxidized ferredoxin + 2-Oxoglutarate + CoA (R01197, EC 1.2.7.11, 1.2.7.3). Catalysed by 2-oxoglutarate/2-oxoacid ferredoxin oxidoreductase subunit alpha: Cfast33896_07200, Cfast33896_17140; 2-oxoglutarate/2-oxoacid ferredoxin oxidoreductase subunit beta: Cfast33896_07210, Cfast33896_17150; 2-oxoglutarate ferredoxin oxidoreductase subunit delta: Cfast33896_07190; 2-oxoglutarate ferredoxin oxidoreductase subunit gamma: Cfast33896_07220.
Step 9: 2-Oxoglutarate <=> Isocitrate. Reaction R00267 (icd), as in step 3 of module M00010.
Step 10: Isocitrate => cis-Aconitate. Reaction R01900 (Cfast33896_01910), as in step 2 of module M00010.
Step 11: cis-Aconitate => Citrate. Reaction R01325 (Cfast33896_01910), as in step 2 of module M00010.
Step 12: Citrate => (3S)-Citryl-CoA. Reaction R01322. No gene is listed for this step.
Step 13: (3S)-Citryl-CoA => Oxaloacetate + Acetyl-CoA. Reaction R00354. No gene is listed for this step.

Semi-phosphorylative Entner-Doudoroff pathway, gluconate => glycerate-3P (module M00308, partly present)
Step 1: D-Gluconic acid => 2-Dehydro-3-deoxy-D-gluconate. Reaction R01538. No gene is listed for this step.
Step 2: 2-Dehydro-3-deoxy-D-gluconate => 2-Dehydro-3-deoxy-6-phospho-D-gluconate. ATP + 2-Dehydro-3-deoxy-D-gluconate <=> ADP + 2-Dehydro-3-deoxy-6-phospho-D-gluconate (R01541, EC 2.7.1.45). Catalysed by 2-dehydro-3-deoxygluconokinase: Cfast33896_07590, Cfast33896_24720.
Step 3: 2-Dehydro-3-deoxy-6-phospho-D-gluconate <=> D-Glyceraldehyde 3-phosphate + Pyruvate (R05605, EC 4.1.2.14). Catalysed by 2-dehydro-3-deoxyphosphogluconate aldolase / (4S)-4-hydroxy-2-oxoglutarate aldolase: Cfast33896_24710.
Step 4: D-Glyceraldehyde 3-phosphate <=> 3-Phospho-D-glyceroyl phosphate. Reaction R01061 (gap), as in step 6 of module M00001.
Step 5: 3-Phospho-D-glyceroyl phosphate <=> 3-Phospho-D-glycerate. Reaction R01512 (Cfast33896_04530), as in step 7 of module M00001.

Propanoyl-CoA metabolism, propanoyl-CoA => succinyl-CoA (module M00741, partly present)
Step 1: Propanoyl-CoA => (S)-Methylmalonyl-CoA. Reaction R01859. No gene is listed for this step.
Step 2: (S)-Methylmalonyl-CoA => (R)-Methylmalonyl-CoA. (R)-Methylmalonyl-CoA <=> (S)-Methylmalonyl-CoA (R02765, EC 5.1.99.1). Catalysed by methylmalonyl-CoA/ethylmalonyl-CoA epimerase: mce (Cfast33896_24610).
Step 3: (R)-Methylmalonyl-CoA <=> Succinyl-CoA (R00833, EC 5.4.99.2). Catalysed by methylmalonyl-CoA mutase: mutA (Cfast33896_06800), scpA (Cfast33896_06810).

Further reactions
* Acetyl-CoA => Malonyl-CoA. ATP + Acetyl-CoA + HCO3- <=> ADP + Orthophosphate + Malonyl-CoA (R00742, EC 6.4.1.2). Catalysed by acetyl-CoA carboxylase, biotin carboxylase subunit: accC_1 (Cfast33896_06510), accC_2 (Cfast33896_26550).
* (2S)-Ethylmalonyl-CoA <=> (2R)-Ethylmalonyl-CoA (R09979, EC 5.1.99.1). Catalysed by methylmalonyl-CoA/ethylmalonyl-CoA epimerase: mce.
* D-Erythrose 4-phosphate + Glycerone phosphate => Sedoheptulose 1,7-bisphosphate. Sedoheptulose 1,7-bisphosphate <=> Glycerone phosphate + D-Erythrose 4-phosphate (R01829, EC 4.1.2.13). Catalysed by fructose-bisphosphate aldolase, class II: Cfast33896_20570.
* Hydrogen peroxide => Oxygen. 2 Hydrogen peroxide <=> Oxygen + 2 H2O (R00009, EC 1.11.1.6). Catalysed by catalase: Cfast33896_23910.
* Glycine => L-Serine. 5,10-Methylenetetrahydrofolate + Glycine + H2O <=> Tetrahydrofolate + L-Serine (R00945, EC 2.1.2.1). Catalysed by glycine hydroxymethyltransferase: Cfast33896_10370.
* Glycine => Ammonia. Glycine + Tetrahydrofolate + NAD+ <=> 5,10-Methylenetetrahydrofolate + Ammonia + CO2 + NADH + H+ (R01221, EC 1.4.1.27). Catalysed by glycine cleavage system H protein: Cfast33896_16650.
* Acetate => Acetyl-CoA. ATP + Acetate + CoA <=> AMP + Diphosphate + Acetyl-CoA (R00235, EC 6.2.1.1). Catalysed by acetyl-CoA synthetase: Cfast33896_13710.
* 10-Formyltetrahydrofolate => 5,10-Methenyltetrahydrofolate. 5,10-Methenyltetrahydrofolate + H2O <=> 10-Formyltetrahydrofolate + H+ (R01655, EC 3.5.4.9). Catalysed by methylenetetrahydrofolate dehydrogenase (NADP+) / methenyltetrahydrofolate cyclohydrolase: folD (Cfast33896_08770).
* 5,10-Methenyltetrahydrofolate => 5,10-Methylenetetrahydrofolate. 5,10-Methylenetetrahydrofolate + NADP+ <=> 5,10-Methenyltetrahydrofolate + NADPH (R01220, EC 1.5.1.5). Catalysed by methylenetetrahydrofolate dehydrogenase (NADP+) / methenyltetrahydrofolate cyclohydrolase: folD.
* 5,10-Methylenetetrahydrofolate => 5-Methyltetrahydrofolate. 5-Methyltetrahydrofolate + NAD+ <=> 5,10-Methylenetetrahydrofolate + NADH + H+ (R07168, EC 1.5.1.54). Catalysed by methylenetetrahydrofolate reductase (NADH): metF (Cfast33896_26450).
* Oxaloacetate => Phosphoenolpyruvate. ATP + Oxaloacetate <=> ADP + Phosphoenolpyruvate + CO2 (R00341, EC 4.1.1.49). Catalysed by phosphoenolpyruvate carboxykinase (ATP): pckA_1 (Cfast33896_18510), pckA_2 (Cfast33896_24690).
* D-Ribose 5-phosphate <=> 5-Phospho-alpha-D-ribose 1-diphosphate. ATP + D-Ribose 5-phosphate <=> AMP + 5-Phospho-alpha-D-ribose 1-diphosphate (R01049, EC 2.7.6.1). Catalysed by ribose-phosphate pyrophosphokinase: Cfast33896_24990.
* (Z)-But-2-ene-1,2,3-tricarboxylate <=> (2S,3R)-3-Hydroxybutane-1,2,3-tricarboxylate. (2S,3R)-3-Hydroxybutane-1,2,3-tricarboxylate <=> (Z)-But-2-ene-1,2,3-tricarboxylate + H2O (R04425, EC 4.2.1.99). Catalysed by aconitate hydratase A / 2-methylisocitrate dehydratase: Cfast33896_01910.
* alpha-D-Glucose 6-phosphate <=> beta-D-Fructose 6-phosphate (R02740, EC 5.3.1.9). Catalysed by glucose-6-phosphate isomerase: Cfast33896_21180.
* L-Serine => Ammonia + Pyruvate. L-Serine <=> Pyruvate + Ammonia (R00220, EC 4.3.1.17, 4.3.1.19). Catalysed by L-serine dehydratase: Cfast33896_04940; threonine dehydratase: ilvA (Cfast33896_23340).

Modules complete in this genome
* Serine biosynthesis, glycerate-3P => serine (M00020)
* Cysteine biosynthesis, serine => cysteine (M00021)
* Citrate cycle, first carbon oxidation, oxaloacetate => 2-oxoglutarate (M00010)
* Glycolysis, core module involving three-carbon compounds (M00002)
* PRPP biosynthesis, ribose-5P => PRPP (M00005)
* Pentose phosphate pathway, oxidative phase, glucose-6P => ribulose-5P (M00006)
* Glycolysis (Embden-Meyerhof pathway), glucose => pyruvate (M00001)
* Phosphate acetyltransferase-acetate kinase pathway, acetyl-CoA => acetate (M00579)
* Pyruvate oxidation, pyruvate => acetyl-CoA (M00307)
* CAM (Crassulacean acid metabolism), light (M00169)
